Propanoate metabolism in Staphylococcus aureus M0628
Subsystem of AGORA2 Staphylococcus aureus M0628, a genome-scale metabolic model of Staphylococcus aureus M0628, version 2.01. It holds 5 reactions and 7 genes.

1. Acetoacetyl Coenzyme A:Acetate Coa-Transferase (AACOAT), EC 6.2.1.16
   Acetoacetate + ATP + CoA → Acetoacetyl-CoA + AMP + Diphosphate  (cytosol)
   Genes: (U5C_RS15725 or U5C_RS15995 or U5C_RS04480) and unknown gene

2. 2-Oxobutanoate formate lyase (OBTFL), EC 2.3.1.54
   2-Oxobutanoate + CoA → Formate + Propanoyl-CoA  (cytosol)
   Genes: U5C_RS15955

3. Phosphate acetyltransferase (PTA2), EC 2.3.1.8
   phosphate + Propanoyl-CoA → CoA + Propanoyl phosphate  (cytosol)
   Genes: U5C_RS04545

4. Propionate kinase (PPAKr), EC 2.7.2.1
   ADP + Propanoyl phosphate ⇌ ATP + Propionate  (cytosol)
   Genes: U5C_RS09590

5. Acetate Coenzyme A Ligase (ADP-Forming) (ACCOAL), EC 6.2.1.13
   ATP + CoA + Propionate → ADP + phosphate + Propanoyl-CoA  (cytosol)
   Genes: unknown gene and U5C_RS09700